Lipoic acid metabolism in Homo sapiens
Subsystem of blankName (bsc-life/mteapy), a genome-scale metabolic model of Homo sapiens. It holds 8 reactions and 4 genes.

1. MAR06397, EC 1.8.1.4
   H+ + lipoic acid + NADH <=> dihydrolipoate + NAD+  (cytosol)
   Genes: DLD

2. MAR06398, EC 2.7.7.63
   ATP + H+ + lipoic acid => lipoyl-AMP + PPi  (cytosol)
   Genes: LIPT1
   Evidence: PMID 10103005

3. MAR06399, EC 2.7.7.63
   apoA1 + lipoyl-AMP => [protein]-N6-(lipoyl)lysine + AMP + H+  (cytosol)
   Genes: LIPT1

4. protein N6-(dihydrolipoyl)lysine:NAD+ oxidoreductase (MAR06404), EC 1.8.1.4
   [protein]-N6-(lipoyl)lysine + H+ + NADH <=> [protein]-N6-(dihydrolipoyl)lysine + NAD+  (cytosol)
   Genes: DLD

5. MAR06400, EC 2.8.1.8, 2.3.1.181
   5 H+ + 7 NADPH + octanoyl-[ACP] + 2 PAPS + 2 SAM => 2 5-deoxyadenosine + 6 H2O + lipoyl-[ACP] + 2 methionine + 7 NADP+ + 2 PAP  (cytosol)
   Genes: LIAS or LIPT2

6. lipoyl-[acp]:protein N6-lipoyltransferase (MAR06401), EC 2.3.1.181
   apoA1 + lipoyl-[ACP] => [ACP] + [protein]-N6-(lipoyl)lysine  (cytosol)
   Genes: LIPT2

7. octanoyl-[acp]:protein N6-octanoyltransferase (MAR06402), EC 2.3.1.181
   apoA1 + octanoyl-[ACP] => [ACP] + [protein]-N6-(octanoyl)lysine  (cytosol)
   Genes: LIPT2

8. [protein]-N6-(octanoyl)-L-lysine:an [Fe-S] cluster scaffold protein carrying a [4Fe-4S]2+ cluster sulfurtransferase (MAR06403), EC 2.8.1.8
   [protein]-N6-(octanoyl)lysine + 5 H+ + 7 NADPH + 2 PAPS + 2 SAM => [protein]-N6-(lipoyl)lysine + 2 5-deoxyadenosine + 6 H2O + 2 methionine + 7 NADP+ + 2 PAP  (cytosol)
   Genes: LIAS

Genes: DLD, LIPT1, LIAS, LIPT2